Aminobenzoate degradation in Rhizobium etli (strain CFN 42 / ATCC 51251)
Subsystem of Path2Models BMID000000141631, a genome-scale metabolic model of Rhizobium etli (strain CFN 42 / ATCC 51251). It holds 12 reactions and 27 genes.
The model assigns no subsystems; reactions are grouped by the KEGG pathway of their KEGG reaction, so a group may be only a fragment of its pathway. Arrows are two-way because the pipeline did not curate directions.

reaction | equation | compartment | EC | gene rule | PMID
MNXR1863_i: (S)-3-Hydroxybutanoyl-CoA hydro-lyase | H2O + crotonoyl-CoA(4-) <=> (S)-3-hydroxybutanoyl-CoA(4-) | intracellular | 4.2.1.-, 4.2.1.116, 4.2.1.17, 4.2.1.55 | RHE_CH00356 or RHE_CH00559 or RHE_CH00571 or MetaCyc_GJJ0_3047_MONOMER or MetaCyc_GJJ0_3048_MONOMER | -
MNXR60528_i: R07833 | CoA + 3-hydroxy-5- oxohexanoyl-CoA <=> acetyl-CoA(4-) + (S)-3-hydroxybutanoyl-CoA(4-) | intracellular | 2.3.1.- | RHE_CH00161 or RHE_CH03346 or RHE_CH03633 | -
MNXR6332_i: 4-Nitrophenyl phosphate phosphohydrolase | H2O + 4-nitrophenyl phosphate <=> H(+) + 4-nitrophenolate + phosphate | intracellular | 3.1.3.1, 3.1.3.2, 3.1.3.41 | RHE_CH01592 or RHE_CH04099 | -
MNXR59817_i: Parathion,reduced-flavoprotein:oxygen oxidoreductase | H2O + an oxidized flavoprotein + paraoxon + sulfur <=> a reduced flavoprotein + parathion + dioxygen | intracellular | 1.14.14.1 | RHE_CH01585 | -
MNXR16938_i: R06851 | H2O + NADP(+) + benzene-1,2,4-triol <=> H(+) + hydroquinone + dioxygen + NADPH | intracellular | 1.14.13.- | RHE_PC00004 or RHE_PC00169 or RHE_PE00413 or RHE_PF00197 | -
MNXR6101_i: Anthranilate,NADH:oxygen oxidoreductase (1,2-hydroxylating, deaminating, decarboxylating) | 3 H(+) + NADH(2-) + anthranilate + dioxygen <=> CO(2) + NH4(+) + catechol + NAD(+) | intracellular | 1.14.12.1 | RHE_CH01347 or RHE_CH02643 or RHE_PE00444 or RHE_PF00389 | -
MNXR5836_i: Anthranilate,NADPH:oxygen oxidoreductase (1,2-hydroxylating, deaminating, decarboxylating) | 3 H(+) + anthranilate + dioxygen + NADPH <=> CO(2) + NH4(+) + catechol + NADP(+) | intracellular | 1.14.12.1 | RHE_CH01347 or RHE_CH02643 or RHE_PE00444 or RHE_PF00389 | -
MNXR9831_i: Acylamide aminohydrolase | H2O + benzamide <=> NH4(+) + benzoate | intracellular | 3.5.1.13, 3.5.1.4, 3.5.5.1 | RHE_PB00103 | -
MNXR59251_i: Benzoyl phosphate phosphohydrolase | H2O + Benzoyl phosphate <=> 2 H(+) + benzoate + phosphate | intracellular | 3.6.1.7 | RHE_CH02378 | -
MNXR10761_i: benzamide hydro-lyase | H2O + benzonitrile <=> benzamide | intracellular | 4.2.1.84 | RHE_CH02782 or RHE_CH02783 | -
MNXR59847_i: R05420 | H2O + 4-sulfomuconolactone <=> H(+) + maleylacetate + HSO(3)(-) | intracellular | 3.1.1.-, 3.1.1.92 | RHE_CH01714 or RHE_CH03106 | -
MNXR6778_i: mandelate racemase | (S)-mandelate <=> (R)-mandelate | intracellular | 5.1.2.2 | MetaCyc_GJJ0_5147_MONOMER or MetaCyc_GJJ0_4525_MONOMER | -